A KEGG organism pathway
Organism: Micromonospora sp. B006 (Prokaryotes > Bacteria > Actinomycetota > Micromonospora)
Genes are placed on KEGG's reference pathway by orthology. The organism may not use every step.

Reactions:
* 1,3,4,6-Tetrachloro-1,4-cyclohexadiene => 2,4,5-Trichloro-2,5-cyclohexadiene-1-ol. 1,3,4,6-Tetrachloro-1,4-cyclohexadiene + H2O <=> 2,4,5-Trichloro-2,5-cyclohexadiene-1-ol + Hydrochloric acid (R05369, EC 3.8.1.5). Catalysed by haloalkane dehalogenase: MicB006_2853.
* 2,4,5-Trichloro-2,5-cyclohexadiene-1-ol => 2,5-Dichloro-2,5-cyclohexadiene-1,4-diol. 2,4,5-Trichloro-2,5-cyclohexadiene-1-ol + H2O <=> 2,5-Dichloro-2,5-cyclohexadiene-1,4-diol + Hydrochloric acid (R05370, EC 3.8.1.5). Catalysed by haloalkane dehalogenase: MicB006_2853.
* 2,5-Dichloro-carboxymethylenebut-2-en-4-olide => 2,5-Dichloro-4-oxohex-2-enedioate. 2,5-Dichloro-carboxymethylenebut-2-en-4-olide + H2O <=> 2,5-Dichloro-4-oxohex-2-enedioate (R06835, EC 3.1.1.45). Catalysed by carboxymethylenebutenolidase: MicB006_0938, MicB006_2372.
* Chloroacetic acid => Glycolate. Chloroacetic acid + H2O <=> Glycolate + Hydrochloric acid (R05287, EC 3.8.1.3). Catalysed by haloacetate dehalogenase: MicB006_5973, MicB006_2129.
* cis-2-Chloro-4-carboxymethylenebut-2-en-1,4-olide => 2-Chloromaleylacetate. cis-2-Chloro-4-carboxymethylenebut-2-en-1,4-olide + H2O <=> 2-Chloromaleylacetate (R05511, EC 3.1.1.45). Catalysed by carboxymethylenebutenolidase: MicB006_0938, MicB006_2372.
* trans-4-Carboxymethylenebut-2-en-4-olide => 2-Maleylacetate. trans-4-Carboxymethylenebut-2-en-4-olide + H2O <=> 2-Maleylacetate (R06838, EC 3.1.1.45). Catalysed by carboxymethylenebutenolidase: MicB006_0938, MicB006_2372.
* cis-4-Carboxymethylenebut-2-en-4-olide => 2-Maleylacetate. cis-4-Carboxymethylenebut-2-en-4-olide + H2O <=> 2-Maleylacetate (R03893, EC 3.1.1.45). Catalysed by carboxymethylenebutenolidase: MicB006_0938, MicB006_2372.
* Protoanemonin => cis-Acetylacrylate. Protoanemonin + H2O <=> cis-Acetylacrylate (R05510, EC 3.1.1.45). Catalysed by carboxymethylenebutenolidase: MicB006_0938, MicB006_2372.
* beta-1,2,3,4,5,6-Hexachlorocyclohexane => beta-2,3,4,5,6-Pentachlorocyclohexanol. beta-1,2,3,4,5,6-Hexachlorocyclohexane + H2O <=> beta-2,3,4,5,6-Pentachlorocyclohexanol + Hydrochloric acid (R07669, EC 3.8.1.5). Catalysed by haloalkane dehalogenase: MicB006_2853.
* beta-2,3,4,5,6-Pentachlorocyclohexanol => beta-2,3,5,6-Tetrachloro-1,4-cyclohexanediol. beta-2,3,4,5,6-Pentachlorocyclohexanol + H2O <=> beta-2,3,5,6-Tetrachloro-1,4-cyclohexanediol + Hydrochloric acid (R07670, EC 3.8.1.5). Catalysed by haloalkane dehalogenase: MicB006_2853.
* 2,3,5-Trichlorodienelactone => 2,3,5-Trichloromaleylacetate. 2,3,5-Trichlorodienelactone + H2O <=> 2,3,5-Trichloromaleylacetate (R09136, EC 3.1.1.45). Catalysed by carboxymethylenebutenolidase: MicB006_0938, MicB006_2372.

This pathway is Chlorocyclohexane and chlorobenzene degradation - Micromonospora sp. B006.
KEGG pathway micb00361
Class: Metabolism > Xenobiotics biodegradation and metabolism
